Fructose and mannose metabolism - Variovorax sp. PAMC26660
KEGG pathway vaz00051
Organism: Variovorax sp. PAMC26660 (Prokaryotes > Bacteria > Betaproteobacteria > Variovorax)
Projected from a reference pathway through KEGG orthologs, so not all of it need apply to this organism.
Class: Metabolism > Carbohydrate metabolism

GDP-Man biosynthesis, Fru-6P => GDP-Man (module M01000, complete in this genome):
1. D-Fructose 6-phosphate <=> D-Mannose 6-phosphate. D-Mannose 6-phosphate <=> D-Fructose 6-phosphate (R00772, EC 5.3.1.8). Catalysed by mannose-1-phosphate guanylyltransferase / mannose-6-phosphate isomerase: H7F35_16000, H7F35_28295.
2. D-Mannose 6-phosphate <=> D-Mannose 1-phosphate (R01818, EC 5.4.2.8). Catalysed by phosphomannomutase: H7F35_01630.
3. D-Mannose 1-phosphate => GDP-mannose. GTP + D-Mannose 1-phosphate <=> Diphosphate + GDP-mannose (R00885, EC 2.7.7.13). Catalysed by mannose-1-phosphate guanylyltransferase / mannose-6-phosphate isomerase: H7F35_16000, H7F35_28295.

GDP-L-Fuc biosynthesis, GDP-Man => GDP-L-Fuc (module M01016, complete in this genome):
1. GDP-mannose => GDP-4-dehydro-6-deoxy-D-mannose. GDP-mannose <=> GDP-4-dehydro-6-deoxy-D-mannose + H2O (R00888, EC 4.2.1.47). Catalysed by GDPmannose 4,6-dehydratase: gmd (H7F35_15975), gmd (H7F35_28340).
2. GDP-4-dehydro-6-deoxy-D-mannose => GDP-L-fucose. GDP-L-fucose + NADP+ <=> GDP-4-dehydro-6-deoxy-D-mannose + NADPH + H+ (R05692, EC 1.1.1.271). Catalysed by GDP-L-fucose synthase: H7F35_28345.

Further reactions:
D-Fructose => D-Fructose 6-phosphate. ATP + D-Fructose <=> ADP + D-Fructose 6-phosphate (R00760, EC 2.7.1.4). Catalysed by fructokinase: H7F35_18065.
D-Fructose 6-phosphate => D-Fructose 1,6-bisphosphate. ATP + D-Fructose 6-phosphate <=> ADP + D-Fructose 1,6-bisphosphate (R00756, EC 2.7.1.11). Catalysed by ATP-dependent phosphofructokinase / diphosphate-dependent phosphofructokinase: H7F35_14780.
D-Fructose 1,6-bisphosphate => D-Fructose 6-phosphate. D-Fructose 1,6-bisphosphate + H2O <=> D-Fructose 6-phosphate + Orthophosphate (R00762, EC 3.1.3.11). Catalysed by fructose-1,6-bisphosphatase I: H7F35_02045.
D-Fructose 6-phosphate <=> D-Fructose 1,6-bisphosphate. Diphosphate + D-Fructose 6-phosphate <=> Orthophosphate + D-Fructose 1,6-bisphosphate (R00764, EC 2.7.1.90). Catalysed by ATP-dependent phosphofructokinase / diphosphate-dependent phosphofructokinase: H7F35_14780.
D-Fructose 1,6-bisphosphate <=> D-Glyceraldehyde 3-phosphate. D-Fructose 1,6-bisphosphate <=> Glycerone phosphate + D-Glyceraldehyde 3-phosphate (R01068, EC 4.1.2.13). Catalysed by fructose-bisphosphate aldolase, class I: H7F35_30895; fructose-bisphosphate aldolase, class II: H7F35_10520.
D-Glyceraldehyde 3-phosphate <=> Glycerone phosphate (R01015, EC 5.3.1.1). Catalysed by triosephosphate isomerase (TIM): H7F35_00085.
D-Fructose 1-phosphate <=> Glycerone phosphate + D-Glyceraldehyde (R02568, EC 4.1.2.13). Catalysed by fructose-bisphosphate aldolase, class I: H7F35_30895; fructose-bisphosphate aldolase, class II: H7F35_10520.
D-Mannose => D-Mannose 6-phosphate. Protein N(pi)-phospho-L-histidine + D-Mannose <=> Protein histidine + D-Mannose 6-phosphate (R02630, EC 2.7.1.191). Catalysed by mannose PTS system EIIA component: H7F35_09190.
L-Rhamnonate => 2-Dehydro-3-deoxy-L-rhamnonate. L-Rhamnonate <=> 2-Dehydro-3-deoxy-L-rhamnonate + H2O (R03774, EC 4.2.1.90). Catalysed by L-rhamnonate dehydratase: H7F35_19290.
2-Dehydro-3-deoxy-L-rhamnonate => 2,4-Diketo-3-deoxy-L-fuconate. 2-Dehydro-3-deoxy-L-rhamnonate + NAD+ <=> 2,4-Diketo-3-deoxy-L-fuconate + NADH + H+ (R11339, EC 1.1.1.401). Catalysed by 2-dehydro-3-deoxy-L-rhamnonate dehydrogenase (NAD+): H7F35_01195, H7F35_16080.
L-Sorbose => D-Sorbitol. D-Sorbitol + FAD <=> FADH2 + L-Sorbose (R02925, EC 1.1.99.21). Catalysed by D-sorbitol/glycerol dehydrogenase (acceptor) large subunit: H7F35_18055.
L-Fuculose 1-phosphate => (S)-Lactaldehyde + Glycerone phosphate. L-Fuculose 1-phosphate <=> Glycerone phosphate + (S)-Lactaldehyde (R02262, EC 4.1.2.17). Catalysed by L-fuculose-phosphate aldolase: H7F35_25470.
L-Fucono-1,5-lactone => L-Fuconate. L-Fucono-1,5-lactone + H2O <=> L-Fuconate (R10689, EC 3.1.1.120). Catalysed by L-fucono-1,5-lactonase: H7F35_19430.
L-Fuconate => 2-Dehydro-3-deoxy-L-fuconate. L-Fuconate <=> 2-Dehydro-3-deoxy-L-fuconate + H2O (R03688, EC 4.2.1.68). Catalysed by L-fuconate dehydratase: H7F35_19450.
2-Dehydro-3-deoxy-L-fuconate => 2,4-Diketo-3-deoxy-L-fuconate. 2-Dehydro-3-deoxy-L-fuconate + NAD+ <=> 2,4-Diketo-3-deoxy-L-fuconate + NADH + H+ (R10690, EC 1.1.1.434). Catalysed by 2-dehydro-3-deoxy-L-fuconate 4-dehydrogenase: H7F35_11035, H7F35_16075.
beta-L-Fucopyranose => L-Fucono-1,5-lactone. beta-L-Fucopyranose + NADP+ <=> L-Fucono-1,5-lactone + NADPH + H+ (R13105, EC 1.1.1.435). Catalysed by L-fucose dehydrogenase: H7F35_19455.
Mannitol <=> D-Fructose. Mannitol + NAD+ <=> D-Fructose + NADH + H+ (R00868, EC 1.1.1.11). Catalysed by D-arabinitol 4-dehydrogenase: H7F35_18050.

Compounds on the reference map, across all species:
D-Fructose 6-phosphate; D-Fructose; GDP-mannose; Glycerone phosphate; D-Glyceraldehyde 3-phosphate; D-Mannose; (S)-Lactate; L-Sorbose; alpha-D-Glucose; D-Mannose 6-phosphate; GDP-L-fucose; D-Fructose 1,6-bisphosphate; Mannitol; (S)-Lactaldehyde; Mannan; L-Rhamnose; D-Glyceraldehyde; D-Mannose 1-phosphate; D-Mannitol 1-phosphate; beta-D-Fructose 2,6-bisphosphate; D-Sorbitol; L-Rhamnulose; GDP-D-mannuronate; L-Fucose; D-Fructose 1-phosphate; Sorbitol 6-phosphate; L-Fuculose 1-phosphate; L-Rhamnulose 1-phosphate; GDP-4-dehydro-6-deoxy-D-mannose; Fructan; D-Allose; L-Fuconate; L-Fuculose; (Alginate)n; L-Rhamnonate; L-Rhamnofuranose; 1,4-beta-D-Mannan; Sorbose 1-phosphate; D-Allose 6-phosphate; GDP-6-deoxy-D-talose; L-Fucose 1-phosphate; L-Rhamnono-1,4-lactone; GDP-6-deoxy-D-mannose; beta-D-Fructose 2-phosphate; 2-Dehydro-3-deoxy-L-fuconate; 2-Dehydro-3-deoxy-L-rhamnonate; (beta-D-Mannuronate)n; Oligouronide with 4-deoxy-alpha-L-erythro-hex-4-enopyranuronosyl group; ADP-mannose; 2-(alpha-D-Mannosyl)-3-phosphoglycerate; 2-O-(alpha-D-Mannosyl)-D-glycerate; L-Fucono-1,5-lactone; D-Allulose 6-phosphate; 2,4-Diketo-3-deoxy-L-fuconate; beta-L-Fucopyranose

Modules complete in this genome:
GDP-L-Fuc biosynthesis, GDP-Man => GDP-L-Fuc (M01016)
GDP-Man biosynthesis, Fru-6P => GDP-Man (M01000)

Related pathways:
Glycolysis / Gluconeogenesis; Galactose metabolism; Ascorbate and aldarate metabolism; Amino sugar and nucleotide sugar metabolism; Pyruvate metabolism
